# Styrene degradation - Mycobacterium intracellulare subsp. chimaera
KEGG pathway mchi00643
Organism: Mycobacterium intracellulare subsp. chimaera (Prokaryotes > Bacteria > Actinomycetota > Mycobacterium)
Genes are placed on KEGG's reference pathway by orthology. The organism may not use every step.
Class: Metabolism > Xenobiotics biodegradation and metabolism

Reactions
* Homogentisate => 4-Maleylacetoacetate. Homogentisate + Oxygen <=> 4-Maleylacetoacetate (R02519, EC 1.13.11.5). Catalysed by homogentisate 1,2-dioxygenase: AN480_20375.
* Acrylamide => Acrylic acid. Acrylic acid + Ammonia <=> Acrylamide + H2O (R05551, EC 3.5.1.4). Catalysed by amidase: AN480_10295, AN480_18915, AN480_07575, AN480_02910.
* 2-Hydroxy-6-oxoocta-2,4,7-trienoate => Acrylic acid + 2-Hydroxy-2,4-pentadienoate. 2-Hydroxy-6-oxoocta-2,4,7-trienoate + H2O <=> 2-Hydroxy-2,4-pentadienoate + Acrylic acid (R05362, EC 3.7.1.9). Catalysed by 2-hydroxymuconate-semialdehyde hydrolase: AN480_04855.
* Phenylacetaldehyde => Phenylacetic acid. Phenylacetaldehyde + NAD+ + H2O <=> Phenylacetic acid + NADH + H+ (R02536, EC 1.2.1.39). Catalysed by phenylacetaldehyde dehydrogenase: AN480_10755, AN480_13655.
* 2-Phenylacetamide => Phenylacetic acid. 2-Phenylacetamide + H2O <=> Phenylacetic acid + Ammonia (R02540, EC 3.5.1.4). Catalysed by amidase: AN480_10295, AN480_18915, AN480_07575, AN480_02910.
